Selenocompound metabolism - Mycobacterium tuberculosis variant bovis BCG Tokyo 172
KEGG pathway mbt00450
Organism: Mycobacterium tuberculosis variant bovis BCG Tokyo 172 (Prokaryotes > Bacteria > Actinomycetota > Mycobacterium)
Derived from the reference map by orthology, which does not show that the pathway is active here.
Class: Metabolism > Metabolism of other amino acids

## Reactions
  L-Selenocysteine => L-Alanine + Hydrogen selenide. L-Selenocysteine + Reduced acceptor <=> Hydrogen selenide + L-Alanine + Acceptor (R03599, EC 4.4.1.16). Catalysed by cysteine desulfurase / selenocysteine lyase: csd (JTY_1500).
  Selenate => Adenylyl selenate. ATP + Selenate <=> Diphosphate + Adenylyl selenate (R04929, EC 2.7.7.4). Catalysed by bifunctional enzyme CysN/CysC: cysN (JTY_1320); sulfate adenylyltransferase subunit 2: cysD (JTY_1319).
  L-Selenocysteine => L-Selenocystathionine. O-Phosphorylhomoserine + L-Selenocysteine <=> L-Selenocystathionine + Orthophosphate (R04944, EC 2.5.1.48). Catalysed by cystathionine gamma-synthase: metB (JTY_1110).
  L-Selenocystathionine => Selenohomocysteine. L-Selenocystathionine + H2O <=> Selenohomocysteine + Ammonia + Pyruvate (R04941, EC 4.4.1.13). Catalysed by cysteine-S-conjugate beta-lyase: JTY_0077, JTY_2304.
  Selenohomocysteine => L-Selenomethionine. Selenohomocysteine + 5-Methyltetrahydropteroyltri-L-glutamate <=> L-Selenomethionine + Tetrahydropteroyltri-L-glutamate (R09365, EC 2.1.1.13, 2.1.1.14). Catalysed by 5-methyltetrahydrofolate--homocysteine methyltransferase: metH (JTY_2135); 5-methyltetrahydropteroyltriglutamate--homocysteine methyltransferase: metE (JTY_1167).
  L-Selenomethionine => Selenomethionyl-tRNA(Met). ATP + L-Selenomethionine + tRNA(Met) <=> AMP + Diphosphate + Selenomethionyl-tRNA(Met) (R04773, EC 6.1.1.10). Catalysed by methionyl-tRNA synthetase: metS (JTY_1036).
  L-Selenocysteine => L-Selenocystathionine. O-Succinyl-L-homoserine + L-Selenocysteine <=> L-Selenocystathionine + Succinate (R04946, EC 2.5.1.48). Catalysed by cystathionine gamma-synthase: metB.
  Selenite => Hydrogen selenide. Hydrogen selenide + 3 NADP+ + 3 H2O <=> Selenite + 3 NADPH + 5 H+ (R03596, EC 1.8.1.9). Catalysed by thioredoxin reductase (NADPH): trxB1 (JTY_1507), trxB2 (JTY_3973).
  Methylselenic acid => Methaneselenol. 2 NADPH + 2 H+ + Methylselenic acid <=> 2 NADP+ + 2 H2O + Methaneselenol (R09372, EC 1.8.1.9). Catalysed by thioredoxin reductase (NADPH): trxB1, trxB2.
